Path2Models BMID000000141382: Pentose and glucuronate interconversions
Organism: Corynebacterium urealyticum (strain ATCC 43042 / DSM 7109)
4 reactions and 7 genes.
The model assigns no subsystems; reactions are grouped by the KEGG pathway of their KEGG reaction, so a group may be only a fragment of its pathway. Arrows are two-way because the pipeline did not curate directions.

1. D-Ribulose-5-phosphate 3-epimerase, EC 5.1.3.1
   D-xylulose 5-phosphate(2-) <=> D-ribulose 5-phosphate(2-)  (intracellular)
   Genes: cur_0980 or MetaCyc_GJ8Y_1003_MONOMER
   KEGG R01529

2. UTP:alpha-D-glucose-1-phosphate uridylyltransferase, EC 2.7.7.9
   H(+) + diphosphate(3-) + UDP-D-glucose(2-) <=> H(+) + UTP (3-) + alpha-D-glucose 1-phosphate(2-)  (intracellular)
   Genes: cur_0551 or MetaCyc_GJ8Y_562_MONOMER
   KEGG R00289

3. UDP-glucose:NAD+ 6-oxidoreductase, EC 1.1.1.22
   H2O + UDP-D-glucose(2-) + 2 NAD(+) <=> 3 H(+) + 2 NADH(2-) + UDP-alpha-D-glucuronate(3-)  (intracellular)
   Genes: cur_1836 or MetaCyc_GJ8Y_1884_MONOMER
   KEGG R00286

4. 2,5-dioxopentanoate:NADP+ 5-oxidoreductase, EC 1.2.1.-, 1.2.1.26, 1.2.1.3
   H2O + NADP(+) + 2,5-dioxopentanoate <=> 2 H(+) + 2-oxoglutarate + NADPH  (intracellular)
   Genes: cur_1813
   KEGG R00264